Exchange and demand reactions in Bifidobacteriaceae bacterium NR043
Subsystem of 2676753.3 (emmamglass/Gardnerella_Pangenome), a genome-scale metabolic model of Bifidobacteriaceae bacterium NR043. It holds 46 reactions.

Boundary reactions, extracellular, both ways: Tetrathionate; Na+; Mg; Cl-; FADH2; Squalene 2,3-oxide; Fe2+; ps_BS; Mn2+; 3MOP; Co3+; 4MOP; TPP; K+; Ca2+; Dethiobiotin; L-Histidine; H+; O2; Phosphate; methymenaquinol 7; L-Alanine; L-Arginine; L-Asparagine; L-Aspartate; L-Cysteine; L-Glutamine; L-Glutamate; Glycine; L-Isoleucine; L-Leucine; L-Lysine; L-Methionine; L-Phenylalanine; L-Proline; L-Serine; L-Threonine; L-Tryptophan; L-Tyrosine; L-Valine; D-Glucose; Co2+; N2; Histidine; Nitrite.

Boundary reactions, cytosol, leaves the system: Biomass.